AGORA2 Streptococcus thermophilus MN ZLW 002: Ubiquinone and other terpenoid-quinone biosynthesis
Organism: Streptococcus thermophilus MN ZLW 002
18 reactions.

1. Hydroxybenzoate octaprenyltransferase, EC 2.5.1.39
   4-hydroxybenzoate + all-trans-Octaprenyl diphosphate → 3-Octaprenyl-4-hydroxybenzoate + Diphosphate  (cytosol)
   MetaNetX MNXR55621

2. Octaprenyl-hydroxybenzoate decarboxylase, EC 4.1.1.-
   3-Octaprenyl-4-hydroxybenzoate + H+ → 2-Octaprenylphenol + CO2  (cytosol)
   MetaNetX MNXR3978

3. 2-Octaprenylphenol hydroxylase (anaerobic)
   2-Octaprenylphenol + 2 ATP + 3 H2O + NAD+ → 2-Octaprenyl-6-hydroxyphenol + 2 ADP + 3 H+ + NADH + 2 phosphate  (cytosol)
   MetaNetX MNXR3981

4. 2-octaprenyl-6-hydroxyphenol methylase, EC 2.1.1.222, 2.1.1.64
   2-Octaprenyl-6-hydroxyphenol + S-Adenosyl-L-methionine → 2-Octaprenyl-6-methoxyphenol + S-Adenosyl-L-homocysteine + H+  (cytosol)
   MetaNetX MNXR3953

5. 2-octaprenyl-6-methoxyphenol hydroxylase (anaerobic), EC 1.14.13.-
   2-Octaprenyl-6-methoxyphenol + 2 ATP + 3 H2O + NAD+ → 2-Octaprenyl-6-methoxy-1,4-benzoquinol + 2 ADP + 3 H+ + NADH + 2 phosphate  (cytosol)

6. 2-Octaprenyl-6-methoxy-benzoquinol methylase, EC 2.1.1.201
   2-Octaprenyl-6-methoxy-1,4-benzoquinol + S-Adenosyl-L-methionine → 2-Octaprenyl-3-methyl-6-methoxy- 1,4-benzoquinol + S-Adenosyl-L-homocysteine + H+  (cytosol)
   MetaNetX MNXR69584

7. 2-Octaprenyl-3-methyl-6-methoxy-1,4-benzoquinol hydroxylase (anaerobic), EC 1.14.13.-
   2-Octaprenyl-3-methyl-6-methoxy- 1,4-benzoquinol + 2 ATP + 3 H2O + NAD+ → 2-Octaprenyl-3-methyl-5-hydroxy-6-methoxy-1,4-benzoquinol + 2 ADP + 3 H+ + NADH + 2 phosphate  (cytosol)
   MetaNetX MNXR69587

8. 3-Dimethylubiquinonol 3-methyltransferase, EC 2.1.1.64
   2-Octaprenyl-3-methyl-5-hydroxy-6-methoxy-1,4-benzoquinol + S-Adenosyl-L-methionine → S-Adenosyl-L-homocysteine + H+ + Ubiquinol-8  (cytosol)
   MetaNetX MNXR1632

9. S-adenosylmethione:2-demthylmenaquinone methyltransferase (menaquinone 7), reversed, EC 2.1.1.163
   S-Adenosyl-L-homocysteine + H+ + Menaquinone 7 → 2-Demethylmenaquinone 7 + S-Adenosyl-L-methionine  (cytosol)
   MetaNetX MNXR81103

10. 1,4-dihydroxy-2-naphthoate polyprenyltransferase, EC 2.5.1.74
   2-Demethylmenaquinone 7 + CO2 + NADH + Diphosphate → 1,4-Dihydroxy-2-naphthoate + all-trans-Heptaprenyl diphosphate + NAD+  (cytosol)
   MetaNetX MNXR79883

11. 1,4-dihydroxy-2-naphthoate octaprenyltransferase, EC 2.5.1.74
   1,4-Dihydroxy-2-naphthoate + H+ + all-trans-Octaprenyl diphosphate → 2-Demethylmenaquinol 8 + CO2 + Diphosphate  (cytosol)
   MetaNetX MNXR55224

12. S-adenosylmethione:2-demthylmenaquinone methyltransferase (menaquinone 8)
   2-Demethylmenaquinone 8 + S-Adenosyl-L-methionine → S-Adenosyl-L-homocysteine + H+ + Menaquinone 8  (cytosol)

13. 2 succinyl 6 hydroxy 2 4 cyclohexadiene 1 carboxylate synthase, EC 4.2.99.20, 2.2.1.9
   2-Oxoglutarate + H+ + Isochorismate ⇌ 2-Succinyl-6-hydroxy-2,4-cyclohexadiene-1-carboxylate + CO2 + Pyruvate  (cytosol)
   MetaNetX MNXR27537

14. O-succinylbenzoate-CoA synthase, EC 4.2.1.-
   2-Succinyl-6-hydroxy-2,4-cyclohexadiene-1-carboxylate → H2O + o-Succinylbenzoate  (cytosol)
   MetaNetX MNXR4945

15. o-succinylbenzoate-CoA ligase, EC 6.2.1.26
   ATP + CoA + o-Succinylbenzoate → AMP + Diphosphate + O-Succinylbenzoyl-CoA  (cytosol)
   MetaNetX MNXR4944

16. naphthoate synthase, EC 4.1.3.36
   O-Succinylbenzoyl-CoA → CoA + 1,4-Dihydroxy-2-naphthoate  (cytosol)
   MetaNetX MNXR3857

17. 4-hydroxybenzoate:pyruvate ligase, reversible
   4-hydroxybenzoate + Pyruvate ⇌ chorismate  (cytosol)

18. isochorismate synthase, EC 5.4.99.6
   chorismate ⇌ Isochorismate  (cytosol)
   MetaNetX MNXR3070